Pathway: Galactose metabolism - Halomonas sp. SH5A2
KEGG pathway hash00052
Organism: Halomonas sp. SH5A2 (Prokaryotes > Bacteria > other Gammaproteobacteria > Halomonas)
The steps and any description are KEGG's general ones. This genome's genes are matched to them by orthology.
Class: Metabolism > Carbohydrate metabolism

Galactonate degradation, De Ley-Doudoroff pathway, galactonate => glycerate-3P (module M00552, complete in this genome):
(1) D-Galactonate => 2-Dehydro-3-deoxy-D-galactonate. D-Galactonate <=> 2-Dehydro-3-deoxy-D-galactonate + H2O (R03033, EC 4.2.1.6). Catalysed by galactonate dehydratase: dgoD (HXW73_10635).
(2) 2-Dehydro-3-deoxy-D-galactonate => 2-Dehydro-3-deoxy-6-phospho-D-galactonate. ATP + 2-Dehydro-3-deoxy-D-galactonate <=> ADP + 2-Dehydro-3-deoxy-6-phospho-D-galactonate (R03387, EC 2.7.1.58). Catalysed by 2-dehydro-3-deoxygalactonokinase: HXW73_10640.
(3) 2-Dehydro-3-deoxy-6-phospho-D-galactonate => D-Glyceraldehyde 3-phosphate. 2-Dehydro-3-deoxy-6-phospho-D-galactonate <=> Pyruvate + D-Glyceraldehyde 3-phosphate (R01064, EC 4.1.2.21). Catalysed by 2-dehydro-3-deoxyphosphogalactonate aldolase: HXW73_10645.
(4) D-Glyceraldehyde 3-phosphate => 3-Phospho-D-glyceroyl phosphate. D-Glyceraldehyde 3-phosphate + Orthophosphate + NAD+ <=> 3-Phospho-D-glyceroyl phosphate + NADH + H+ (R01061, EC 1.2.1.12). Catalysed by glyceraldehyde 3-phosphate dehydrogenase (phosphorylating): HXW73_10105, gap (HXW73_10705).
(5) 3-Phospho-D-glyceroyl phosphate => 3-Phospho-D-glycerate. ATP + 3-Phospho-D-glycerate <=> ADP + 3-Phospho-D-glyceroyl phosphate (R01512, EC 2.7.2.3). Catalysed by phosphoglycerate kinase: HXW73_01690.

Galactose degradation, Leloir pathway, galactose => alpha-D-glucose-1P (module M00632, partly present):
(1) D-Galactose <=> alpha-D-Galactose (R10619, EC 5.1.3.3). Catalysed by aldose 1-epimerase: HXW73_15235.
(2) alpha-D-Galactose => alpha-D-Galactose 1-phosphate. Reaction R01092. No gene is listed for this step.
(3) alpha-D-Galactose 1-phosphate + UDP-glucose <=> UDP-alpha-D-galactose + D-Glucose 1-phosphate. Reaction R00955. No gene is listed for this step.
(4) UDP-alpha-D-galactose <=> UDP-glucose. UDP-glucose <=> UDP-alpha-D-galactose (R00291, EC 5.1.3.2). Catalysed by UDP-glucose 4-epimerase: HXW73_00155.

Further reactions:
* D-Tagatose 6-phosphate <=> D-Tagatose 1,6-bisphosphate. D-Tagatose 6-phosphate + ATP <=> D-Tagatose 1,6-bisphosphate + ADP (R03236, EC 2.7.1.11). Catalysed by ATP-dependent phosphofructokinase / diphosphate-dependent phosphofructokinase: HXW73_08050.
* D-Galactose => D-Galactono-1,4-lactone. D-Galactose + NAD+ <=> D-Galactono-1,4-lactone + NADH + H+ (R01094, EC 1.1.1.48). Catalysed by D-galactose 1-dehydrogenase: HXW73_15275.
* D-Galactose => D-Galactono-1,4-lactone. D-Galactose + NADP+ <=> D-Galactono-1,4-lactone + NADPH + H+ (R01097, EC 1.1.1.48). Catalysed by D-galactose 1-dehydrogenase: HXW73_15275.
* alpha-D-Glucose <=> alpha-D-Glucose 6-phosphate. ATP + alpha-D-Glucose <=> ADP + alpha-D-Glucose 6-phosphate (R01786, EC 2.7.1.2). Catalysed by glucokinase: glk (HXW73_10590).
* Sucrose => D-Glucose + D-Fructose. Sucrose + H2O <=> D-Fructose + D-Glucose (R00801, EC 3.2.1.20). Catalysed by alpha-glucosidase: HXW73_10690.
* D-Glucose 1-phosphate <=> UDP-glucose. UTP + D-Glucose 1-phosphate <=> Diphosphate + UDP-glucose (R00289, EC 2.7.7.9). Catalysed by UTP--glucose-1-phosphate uridylyltransferase: galU (HXW73_08735).
* D-Glucose 1-phosphate <=> alpha-D-Glucose 6-phosphate (R00959, EC 5.4.2.2). Catalysed by phosphomannomutase / phosphoglucomutase: HXW73_02370.

Modules complete in this genome:
* Galactonate degradation, De Ley-Doudoroff pathway, galactonate => glycerate-3P (M00552)
